A KEGG organism pathway
Organism: Athalassotoga saccharophila (Prokaryotes > Bacteria > Thermotogota > Athalassotoga) (part 2 of 5)
Genes are placed on KEGG's reference pathway by orthology. The organism may not use every step.

## Reaction sequence 18
10. From the product of step 8: 6-Hydroxymethyl-7,8-dihydropterin diphosphate <=> Dihydropteroate. 6-Hydroxymethyl-7,8-dihydropterin diphosphate + 4-Aminobenzoate <=> Diphosphate + Dihydropteroate (R03067, EC 2.5.1.15). Catalysed by dihydropteroate synthase: ATHSA_1442.
11. Dihydropteroate <=> Dihydrofolate. ATP + Dihydropteroate + L-Glutamate <=> ADP + Orthophosphate + Dihydrofolate (R02237, EC 6.3.2.12, 6.3.2.17). Catalysed by dihydrofolate synthase / folylpolyglutamate synthase: ATHSA_1138.
12. Dihydrofolate <=> Tetrahydrofolate. Tetrahydrofolate + NAD+ <=> Dihydrofolate + NADH + H+ (R00936, EC 1.5.1.3). Catalysed by dihydrofolate reductase: ATHSA_1323. Alternatively: Tetrahydrofolate + NADP+ <=> Dihydrofolate + NADPH + H+ (R00939, EC 1.5.1.3). Catalysed by dihydrofolate reductase: ATHSA_1323.

## Reaction sequence 19 (genes listed for only part of it)
1. L-Aspartate <=> 4-Phospho-L-aspartate. ATP + L-Aspartate <=> ADP + 4-Phospho-L-aspartate (R00480, EC 2.7.2.4). Catalysed by aspartate kinase: ATHSA_1062, ATHSA_1537.
2. 4-Phospho-L-aspartate <=> L-Aspartate 4-semialdehyde. L-Aspartate 4-semialdehyde + Orthophosphate + NADP+ <=> 4-Phospho-L-aspartate + NADPH + H+ (R02291, EC 1.2.1.11). Catalysed by aspartate-semialdehyde dehydrogenase: ATHSA_1063.
3. L-Aspartate 4-semialdehyde <=> (2S,4S)-4-Hydroxy-2,3,4,5-tetrahydrodipicolinate. L-Aspartate 4-semialdehyde + Pyruvate <=> (2S,4S)-4-Hydroxy-2,3,4,5-tetrahydrodipicolinate + H2O (R10147, EC 4.3.3.7). Catalysed by 4-hydroxy-tetrahydrodipicolinate synthase: ATHSA_1534.
4. (2S,4S)-4-Hydroxy-2,3,4,5-tetrahydrodipicolinate <=> 2,3,4,5-Tetrahydrodipicolinate. 2,3,4,5-Tetrahydrodipicolinate + NAD+ + H2O <=> (2S,4S)-4-Hydroxy-2,3,4,5-tetrahydrodipicolinate + NADH + H+ (R04198, EC 1.17.1.8). Catalysed by 4-hydroxy-tetrahydrodipicolinate reductase: ATHSA_1535. Alternatively: 2,3,4,5-Tetrahydrodipicolinate + NADP+ + H2O <=> (2S,4S)-4-Hydroxy-2,3,4,5-tetrahydrodipicolinate + NADPH + H+ (R04199, EC 1.17.1.8). Catalysed by 4-hydroxy-tetrahydrodipicolinate reductase: ATHSA_1535.
5. 2,3,4,5-Tetrahydrodipicolinate <=> N-Acetyl-L-2-amino-6-oxopimelate. 2,3,4,5-Tetrahydrodipicolinate + Acetyl-CoA + H2O <=> N-Acetyl-L-2-amino-6-oxopimelate + CoA (R04364, EC 2.3.1.89). Catalysed by tetrahydrodipicolinate N-acetyltransferase: ATHSA_1536.
6. N-Acetyl-L-2-amino-6-oxopimelate <=> N6-Acetyl-LL-2,6-diaminoheptanedioate. Reaction R04467. No gene is listed for this step.
7. N6-Acetyl-LL-2,6-diaminoheptanedioate <=> LL-2,6-Diaminoheptanedioate. N6-Acetyl-LL-2,6-diaminoheptanedioate + H2O <=> Acetate + LL-2,6-Diaminoheptanedioate (R02733, EC 3.5.1.47). Catalysed by N-acetyldiaminopimelate deacetylase: ATHSA_1539.
8. LL-2,6-Diaminoheptanedioate <=> meso-2,6-Diaminoheptanedioate (R02735, EC 5.1.1.7). Catalysed by diaminopimelate epimerase: ATHSA_1533.
9. meso-2,6-Diaminoheptanedioate <=> L-Lysine. meso-2,6-Diaminoheptanedioate <=> L-Lysine + CO2 (R00451, EC 4.1.1.20). Catalysed by diaminopimelate decarboxylase: ATHSA_1839.

## Reaction sequence 20 (genes listed for only part of it)
1. L-Aspartate <=> 4-Phospho-L-aspartate. Reaction R00480 (ATHSA_1062, ATHSA_1537), as in step 1 of reaction sequence 19.
2. 4-Phospho-L-aspartate <=> L-Aspartate 4-semialdehyde. Reaction R02291 (ATHSA_1063), as in step 2 of reaction sequence 19.
3. L-Aspartate 4-semialdehyde <=> (2S,4S)-4-Hydroxy-2,3,4,5-tetrahydrodipicolinate. Reaction R10147 (ATHSA_1534), as in step 3 of reaction sequence 19.
4. (2S,4S)-4-Hydroxy-2,3,4,5-tetrahydrodipicolinate <=> 2,3,4,5-Tetrahydrodipicolinate. Reaction R04198 (ATHSA_1535), as in step 4 of reaction sequence 19. Alternatively: Reaction R04199 (ATHSA_1535), as in step 4 of reaction sequence 19.
5. 2,3,4,5-Tetrahydrodipicolinate <=> N-Succinyl-2-L-amino-6-oxoheptanedioate. Reaction R04365. No gene is listed for this step.
6. N-Succinyl-2-L-amino-6-oxoheptanedioate <=> N-Succinyl-LL-2,6-diaminoheptanedioate. N-Succinyl-LL-2,6-diaminoheptanedioate + 2-Oxoglutarate <=> N-Succinyl-2-L-amino-6-oxoheptanedioate + L-Glutamate (R04475, EC 2.6.1.17). Catalysed by acetylornithine/N-succinyldiaminopimelate aminotransferase: ATHSA_1538.
7. N-Succinyl-LL-2,6-diaminoheptanedioate <=> LL-2,6-Diaminoheptanedioate. N-Succinyl-LL-2,6-diaminoheptanedioate + H2O <=> Succinate + LL-2,6-Diaminoheptanedioate (R02734, EC 3.5.1.18). Catalysed by succinyl-diaminopimelate desuccinylase: ATHSA_1331.
8. LL-2,6-Diaminoheptanedioate <=> meso-2,6-Diaminoheptanedioate. Reaction R02735 (ATHSA_1533), as in step 8 of reaction sequence 19.
9. meso-2,6-Diaminoheptanedioate <=> L-Lysine. Reaction R00451 (ATHSA_1839), as in step 9 of reaction sequence 19.

## Reaction sequence 21
1. ADP <=> dADP. dADP + Thioredoxin disulfide + H2O <=> Thioredoxin + ADP (R02017, EC 1.17.4.1). Catalysed by ribonucleoside-diphosphate reductase alpha chain: ATHSA_0530.
2. dADP <=> dATP. ATP + dADP <=> ADP + dATP (R01137, EC 2.7.4.6). Catalysed by nucleoside-diphosphate kinase: ATHSA_0756.
3. New starting compound: GDP <=> dGDP. dGDP + Thioredoxin disulfide + H2O <=> GDP + Thioredoxin (R02019, EC 1.17.4.1). Catalysed by ribonucleoside-diphosphate reductase alpha chain: ATHSA_0530.
4. dGDP <=> dGTP. ATP + dGDP <=> ADP + dGTP (R01857, EC 2.7.4.6). Catalysed by nucleoside-diphosphate kinase: ATHSA_0756.
5. New starting compound: CDP <=> dCDP. dCDP + Thioredoxin disulfide + H2O <=> Thioredoxin + CDP (R02024, EC 1.17.4.1). Catalysed by ribonucleoside-diphosphate reductase alpha chain: ATHSA_0530.
6. dCDP <=> dCTP. ATP + dCDP <=> ADP + dCTP (R02326, EC 2.7.4.6). Catalysed by nucleoside-diphosphate kinase: ATHSA_0756.
7. New starting compound: UDP <=> dUDP. dUDP + Thioredoxin disulfide + H2O <=> Thioredoxin + UDP (R02018, EC 1.17.4.1). Catalysed by ribonucleoside-diphosphate reductase alpha chain: ATHSA_0530.
8. dUDP <=> dUTP. ATP + dUDP <=> ADP + dUTP (R02331, EC 2.7.4.6). Catalysed by nucleoside-diphosphate kinase: ATHSA_0756.

## Reaction sequence 22 (genes listed for only part of it)
1. Cob(II)yrinate a,c diamide <=> Adenosyl cobyrinate a,c diamide. 2 ATP + 2 Cob(II)yrinate a,c diamide + [Reduced NADPH---hemoprotein reductase] <=> 2 Triphosphate + 2 Adenosyl cobyrinate a,c diamide + [Oxidized NADPH---hemoprotein reductase] (R12184, EC 2.5.1.17). Catalysed by cob(I)alamin adenosyltransferase: ATHSA_1491; cob(I)alamin adenosyltransferase: ATHSA_0896.
2. Adenosyl cobyrinate a,c diamide <=> Adenosyl cobyrinate hexaamide. Adenosyl cobyrinate a,c diamide + 4 L-Glutamine + 4 ATP + 4 H2O <=> Adenosyl cobyrinate hexaamide + 4 L-Glutamate + 4 Orthophosphate + 4 ADP (R05225, EC 6.3.5.10). Catalysed by adenosylcobyric acid synthase: ATHSA_0895.
3. Adenosyl cobyrinate hexaamide <=> Adenosyl cobinamide. ATP + Adenosyl cobyrinate hexaamide + (R)-1-Aminopropan-2-ol <=> ADP + Orthophosphate + Adenosyl cobinamide (R07302, EC 6.3.1.10). Catalysed by adenosylcobinamide-phosphate synthase: ATHSA_0894.
4. Adenosyl cobinamide <=> Adenosyl cobinamide phosphate. Adenosyl cobinamide + ATP <=> Adenosyl cobinamide phosphate + ADP (R05221, EC 2.7.1.156). Catalysed by adenosylcobinamide kinase / adenosylcobinamide-phosphate guanylyltransferase: ATHSA_0892. Alternatively: Adenosyl cobinamide + GTP <=> Adenosyl cobinamide phosphate + GDP (R06558, EC 2.7.1.156). Catalysed by adenosylcobinamide kinase / adenosylcobinamide-phosphate guanylyltransferase: ATHSA_0892.
* Alternative to steps 3-4: Adenosyl cobyrinate hexaamide <=> Adenosyl cobinamide phosphate. Adenosyl cobyrinate hexaamide + D-1-Aminopropan-2-ol O-phosphate + ATP <=> Adenosyl cobinamide phosphate + ADP + Orthophosphate (R06529, EC 6.3.1.10). Catalysed by adenosylcobinamide-phosphate synthase: ATHSA_0894.
5. Adenosyl cobinamide phosphate <=> Adenosine-GDP-cobinamide. Adenosyl cobinamide phosphate + GTP <=> Adenosine-GDP-cobinamide + Diphosphate (R05222, EC 2.7.7.62). Catalysed by adenosylcobinamide kinase / adenosylcobinamide-phosphate guanylyltransferase: ATHSA_0892.
6. New starting compound: Dimethylbenzimidazole <=> N1-(5-Phospho-alpha-D-ribosyl)-5,6-dimethylbenzimidazole. Reaction R04148. No gene is listed for this step.
7. N1-(5-Phospho-alpha-D-ribosyl)-5,6-dimethylbenzimidazole <=> alpha-Ribazole. Reaction R04594. No gene is listed for this step.
8. Adenosine-GDP-cobinamide + alpha-Ribazole <=> Cobamide coenzyme. Cobamide coenzyme + GMP <=> Adenosine-GDP-cobinamide + alpha-Ribazole (R05223, EC 2.7.8.26). Catalysed by adenosylcobinamide-GDP ribazoletransferase: ATHSA_0891.

## Reaction sequence 23 (genes listed for only part of it)
1. D-Glyceraldehyde 3-phosphate + Pyruvate <=> 1-Deoxy-D-xylulose 5-phosphate. Pyruvate + D-Glyceraldehyde 3-phosphate <=> 1-Deoxy-D-xylulose 5-phosphate + CO2 (R05636, EC 2.2.1.7). Catalysed by 1-deoxy-D-xylulose-5-phosphate synthase: ATHSA_0961.
2. 1-Deoxy-D-xylulose 5-phosphate <=> 2-C-Methyl-D-erythritol 4-phosphate. 2-C-Methyl-D-erythritol 4-phosphate + NADP+ <=> 1-Deoxy-D-xylulose 5-phosphate + NADPH + H+ (R05688, EC 1.1.1.267). Catalysed by 1-deoxy-D-xylulose-5-phosphate reductoisomerase: ATHSA_0280.
3. 2-C-Methyl-D-erythritol 4-phosphate <=> 4-(Cytidine 5'-diphospho)-2-C-methyl-D-erythritol. 2-C-Methyl-D-erythritol 4-phosphate + CTP <=> 4-(Cytidine 5'-diphospho)-2-C-methyl-D-erythritol + Diphosphate (R05633, EC 2.7.7.60). Catalysed by 2-C-methyl-D-erythritol 4-phosphate cytidylyltransferase: ATHSA_1932.
4. 4-(Cytidine 5'-diphospho)-2-C-methyl-D-erythritol <=> 2-Phospho-4-(cytidine 5'-diphospho)-2-C-methyl-D-erythritol. 4-(Cytidine 5'-diphospho)-2-C-methyl-D-erythritol + ATP <=> 2-Phospho-4-(cytidine 5'-diphospho)-2-C-methyl-D-erythritol + ADP (R05634, EC 2.7.1.148). Catalysed by 4-diphosphocytidyl-2-C-methyl-D-erythritol kinase: ATHSA_1152.
5. 2-Phospho-4-(cytidine 5'-diphospho)-2-C-methyl-D-erythritol <=> 2-C-Methyl-D-erythritol 2,4-cyclodiphosphate. 2-Phospho-4-(cytidine 5'-diphospho)-2-C-methyl-D-erythritol <=> 2-C-Methyl-D-erythritol 2,4-cyclodiphosphate + CMP (R05637, EC 4.6.1.12). Catalysed by 2-C-methyl-D-erythritol 2,4-cyclodiphosphate synthase: ATHSA_1247.
6. 2-C-Methyl-D-erythritol 2,4-cyclodiphosphate <=> 1-Hydroxy-2-methyl-2-butenyl 4-diphosphate. 2-C-Methyl-D-erythritol 2,4-cyclodiphosphate + 2 Reduced ferredoxin <=> 1-Hydroxy-2-methyl-2-butenyl 4-diphosphate + H2O + 2 Oxidized ferredoxin (R08689, EC 1.17.7.1). Catalysed by (E)-4-hydroxy-3-methylbut-2-enyl-diphosphate synthase: ATHSA_1924. Alternatively: 1-Hydroxy-2-methyl-2-butenyl 4-diphosphate + H2O + Oxidized flavodoxin <=> 2-C-Methyl-D-erythritol 2,4-cyclodiphosphate + Reduced flavodoxin (R10859, EC 1.17.7.3). Catalysed by (E)-4-hydroxy-3-methylbut-2-enyl-diphosphate synthase: ATHSA_1924.
7. 1-Hydroxy-2-methyl-2-butenyl 4-diphosphate <=> Isopentenyl diphosphate. 1-Hydroxy-2-methyl-2-butenyl 4-diphosphate + 2 Reduced ferredoxin + 2 H+ <=> Isopentenyl diphosphate + 2 Oxidized ferredoxin + H2O (R05884, EC 1.17.7.4). Catalysed by 4-hydroxy-3-methylbut-2-en-1-yl diphosphate reductase: ATHSA_1371.
8. Isopentenyl diphosphate <=> Dimethylallyl diphosphate. Reaction R01123. No gene is listed for this step.

## Reaction sequence 24 (genes listed for only part of it)
1. Phosphoenolpyruvate + D-Erythrose 4-phosphate <=> 2-Dehydro-3-deoxy-D-arabino-heptonate 7-phosphate. Phosphoenolpyruvate + D-Erythrose 4-phosphate + H2O <=> 2-Dehydro-3-deoxy-D-arabino-heptonate 7-phosphate + Orthophosphate (R01826, EC 2.5.1.54). Catalysed by 3-deoxy-7-phosphoheptulonate synthase: ATHSA_0981.
2. 2-Dehydro-3-deoxy-D-arabino-heptonate 7-phosphate <=> 3-Dehydroquinate. 2-Dehydro-3-deoxy-D-arabino-heptonate 7-phosphate <=> 3-Dehydroquinate + Orthophosphate (R03083, EC 4.2.3.4). Catalysed by 3-dehydroquinate synthase: ATHSA_0790; shikimate kinase / 3-dehydroquinate synthase: ATHSA_0978.
3. 3-Dehydroquinate <=> 3-Dehydroshikimate. 3-Dehydroquinate <=> 3-Dehydroshikimate + H2O (R03084, EC 4.2.1.10). Catalysed by 3-dehydroquinate dehydratase II: ATHSA_1652.
4. 3-Dehydroshikimate <=> Shikimate. Reaction R02413. No gene is listed for this step.
5. Shikimate <=> Shikimate 3-phosphate. ATP + Shikimate <=> ADP + Shikimate 3-phosphate (R02412, EC 2.7.1.71). Catalysed by shikimate kinase / 3-dehydroquinate synthase: ATHSA_0978.
6. Shikimate 3-phosphate <=> 5-O-(1-Carboxyvinyl)-3-phosphoshikimate. Phosphoenolpyruvate + Shikimate 3-phosphate <=> Orthophosphate + 5-O-(1-Carboxyvinyl)-3-phosphoshikimate (R03460, EC 2.5.1.19). Catalysed by 3-phosphoshikimate 1-carboxyvinyltransferase: ATHSA_0980.
7. 5-O-(1-Carboxyvinyl)-3-phosphoshikimate <=> Chorismate. 5-O-(1-Carboxyvinyl)-3-phosphoshikimate <=> Chorismate + Orthophosphate (R01714, EC 4.2.3.5). Catalysed by chorismate synthase: ATHSA_0979.

## Reaction sequence 25 (genes listed for only part of it)
1. Malonyl-[acyl-carrier protein] <=> Malonyl-[acp] methyl ester. Reaction R09543. No gene is listed for this step.
2. Malonyl-[acp] methyl ester <=> 3-Ketoglutaryl-[acp] methyl ester. Malonyl-[acp] methyl ester + Malonyl-[acyl-carrier protein] <=> 3-Ketoglutaryl-[acp] methyl ester + CO2 + Acyl-carrier protein (R10115, EC 2.3.1.179). Catalysed by 3-oxoacyl-[acyl-carrier-protein] synthase II: ATHSA_1684.
3. 3-Ketoglutaryl-[acp] methyl ester <=> 3-Hydroxyglutaryl-[acp] methyl ester. 3-Ketoglutaryl-[acp] methyl ester + NADPH + H+ <=> 3-Hydroxyglutaryl-[acp] methyl ester + NADP+ (R10116, EC 1.1.1.100). Catalysed by 3-oxoacyl-[acyl-carrier protein] reductase: ATHSA_1014, ATHSA_1304, ATHSA_1478, ATHSA_1682.
4. 3-Hydroxyglutaryl-[acp] methyl ester <=> Enoylglutaryl-[acp] methyl ester. 3-Hydroxyglutaryl-[acp] methyl ester <=> Enoylglutaryl-[acp] methyl ester + H2O (R10117, EC 4.2.1.59). Catalysed by 3-hydroxyacyl-[acyl-carrier-protein] dehydratase: ATHSA_1686.
5. Enoylglutaryl-[acp] methyl ester <=> Glutaryl-[acp] methyl ester. Reaction R10118. No gene is listed for this step.
6. Glutaryl-[acp] methyl ester <=> 3-Ketopimeloyl-[acp] methyl ester. Glutaryl-[acp] methyl ester + Malonyl-[acyl-carrier protein] <=> 3-Ketopimeloyl-[acp] methyl ester + CO2 + Acyl-carrier protein (R10119, EC 2.3.1.179). Catalysed by 3-oxoacyl-[acyl-carrier-protein] synthase II: ATHSA_1684.
7. 3-Ketopimeloyl-[acp] methyl ester <=> 3-Hydroxypimeloyl-[acp] methyl ester. 3-Ketopimeloyl-[acp] methyl ester + NADPH + H+ <=> 3-Hydroxypimeloyl-[acp] methyl ester + NADP+ (R10120, EC 1.1.1.100). Catalysed by 3-oxoacyl-[acyl-carrier protein] reductase: ATHSA_1014, ATHSA_1304, ATHSA_1478, ATHSA_1682.
8. 3-Hydroxypimeloyl-[acp] methyl ester <=> Enoylpimeloyl-[acp] methyl ester. 3-Hydroxypimeloyl-[acp] methyl ester <=> Enoylpimeloyl-[acp] methyl ester + H2O (R10121, EC 4.2.1.59). Catalysed by 3-hydroxyacyl-[acyl-carrier-protein] dehydratase: ATHSA_1686.
9. Enoylpimeloyl-[acp] methyl ester <=> Pimeloyl-[acyl-carrier protein] methyl ester. Reaction R10122. No gene is listed for this step.
10. Pimeloyl-[acyl-carrier protein] methyl ester <=> Pimeloyl-[acyl-carrier protein]. Reaction R09725. No gene is listed for this step.

## Reaction sequence 26 (genes listed for only part of it)
1. GTP <=> Formamidopyrimidine nucleoside triphosphate. Reaction R00428 (ATHSA_1170), as in step 1 of reaction sequence 18.
2. Formamidopyrimidine nucleoside triphosphate <=> 2,5-Diaminopyrimidine nucleoside triphosphate. Reaction R05046 (ATHSA_1170), as in step 2 of reaction sequence 18.
3. 2,5-Diaminopyrimidine nucleoside triphosphate <=> 2,5-Diamino-6-(5'-triphosphoryl-3',4'-trihydroxy-2'-oxopentyl)-amino-4-oxopyrimidine. Reaction R05048 (ATHSA_1170), as in step 3 of reaction sequence 18.
4. 2,5-Diamino-6-(5'-triphosphoryl-3',4'-trihydroxy-2'-oxopentyl)-amino-4-oxopyrimidine <=> 7,8-Dihydroneopterin 3'-triphosphate. Reaction R04639 (ATHSA_1170), as in step 4 of reaction sequence 18.
5. 7,8-Dihydroneopterin 3'-triphosphate <=> 6-Carboxy-5,6,7,8-tetrahydropterin. 7,8-Dihydroneopterin 3'-triphosphate + H2O <=> 6-Carboxy-5,6,7,8-tetrahydropterin + Acetaldehyde + Triphosphate (R09959, EC 4.1.2.50). Catalysed by 6-pyruvoyltetrahydropterin/6-carboxytetrahydropterin synthase: ATHSA_0478.
6. 6-Carboxy-5,6,7,8-tetrahydropterin <=> 7-Carboxy-7-carbaguanine. Reaction R10002. No gene is listed for this step.
7. 7-Carboxy-7-carbaguanine <=> 7-Cyano-7-carbaguanine. Reaction R09978. No gene is listed for this step.
8. 7-Cyano-7-carbaguanine <=> 7-Aminomethyl-7-carbaguanine. 7-Aminomethyl-7-carbaguanine + 2 NADP+ <=> 7-Cyano-7-carbaguanine + 2 NADPH + 2 H+ (R07605, EC 1.7.1.13). Catalysed by 7-cyano-7-deazaguanine reductase: ATHSA_0477.

## Reaction sequence 27 (genes listed for only part of it)
1. L-Glutamine <=> Carbamoyl phosphate. Reaction R00575. No gene is listed for this step.
2. Carbamoyl phosphate <=> N-Carbamoyl-L-aspartate. Carbamoyl phosphate + L-Aspartate <=> Orthophosphate + N-Carbamoyl-L-aspartate (R01397, EC 2.1.3.2). Catalysed by aspartate carbamoyltransferase catalytic subunit: ATHSA_0199.
3. N-Carbamoyl-L-aspartate <=> (S)-Dihydroorotate. (S)-Dihydroorotate + H2O <=> N-Carbamoyl-L-aspartate (R01993, EC 3.5.2.3). Catalysed by dihydroorotase: ATHSA_0198.
4. (S)-Dihydroorotate <=> Orotate. (S)-Dihydroorotate + NAD+ <=> Orotate + H+ + NADH (R01869, EC 1.3.1.14). Catalysed by dihydroorotate dehydrogenase electron transfer subunit: ATHSA_0197; dihydroorotate dehydrogenase (NAD+) catalytic subunit: ATHSA_0196.
5. Orotate + 5-Phospho-alpha-D-ribose 1-diphosphate <=> Orotidine 5'-phosphate. Orotidine 5'-phosphate + Diphosphate <=> Orotate + 5-Phospho-alpha-D-ribose 1-diphosphate (R01870, EC 2.4.2.10). Catalysed by orotate phosphoribosyltransferase: ATHSA_0194, ATHSA_1675.
6. Orotidine 5'-phosphate <=> UMP. Orotidine 5'-phosphate <=> UMP + CO2 (R00965, EC 4.1.1.23). Catalysed by orotidine-5'-phosphate decarboxylase: ATHSA_0195.

## Reaction sequence 28 (genes listed for only part of it)
1. CO2 <=> CO. Reaction R07157. No gene is listed for this step.
2. From the substrate of step 1: CO2 <=> Formate. Formate + NADP+ <=> CO2 + NADPH + H+ (R00134, EC 1.17.1.10). Catalysed by formate dehydrogenase (NADP+) alpha subunit: ATHSA_0203.
3. Formate + Tetrahydrofolate <=> 10-Formyltetrahydrofolate. Reaction R00943 (ATHSA_0965), as in step 4 of reaction sequence 8.
4. 10-Formyltetrahydrofolate <=> 5,10-Methenyltetrahydrofolate. Reaction R01655 (ATHSA_0964, ATHSA_0205), as in step 3 of reaction sequence 8.
5. 5,10-Methenyltetrahydrofolate <=> 5,10-Methylenetetrahydrofolate. Reaction R01220 (ATHSA_0964), as in step 2 of reaction sequence 8.
6. 5,10-Methylenetetrahydrofolate <=> 5-Methyltetrahydrofolate. 5-Methyltetrahydrofolate + NAD+ <=> 5,10-Methylenetetrahydrofolate + NADH + H+ (R07168, EC 1.5.1.54). Catalysed by methylenetetrahydrofolate reductase (NADH): ATHSA_0513.
7. CO + 5-Methyltetrahydrofolate => Tetrahydrofolate + Acetyl-CoA. Reaction R02289 then R08433 or R10243. No gene is listed for this step.

## Reaction sequence 29 (genes listed for only part of it)
1. L-Aspartate <=> 4-Phospho-L-aspartate. Reaction R00480 (ATHSA_1062, ATHSA_1537), as in step 1 of reaction sequence 19.
2. 4-Phospho-L-aspartate <=> L-Aspartate 4-semialdehyde. Reaction R02291 (ATHSA_1063), as in step 2 of reaction sequence 19.
3. L-Aspartate 4-semialdehyde <=> L-Homoserine. Reaction R01773 or R01775. No gene is listed for this step.
4. L-Homoserine <=> O-Succinyl-L-homoserine. Reaction R01777. No gene is listed for this step.
5. O-Succinyl-L-homoserine <=> L-Cystathionine. Reaction R03260. No gene is listed for this step.
6. From the product of step 3: L-Homoserine <=> O-Phospho-L-homoserine. ATP + L-Homoserine <=> ADP + O-Phospho-L-homoserine (R01771, EC 2.7.1.39). Catalysed by homoserine kinase: ATHSA_1064.
7. O-Phospho-L-homoserine <=> L-Cystathionine. Reaction R13363. No gene is listed for this step.
8. L-Cystathionine <=> L-Homocysteine. L-Cystathionine + H2O <=> L-Homocysteine + Ammonia + Pyruvate (R01286, EC 4.4.1.13). Catalysed by cysteine-S-conjugate beta-lyase: ATHSA_1523.
9. L-Homocysteine <=> L-Methionine. 5-Methyltetrahydrofolate + L-Homocysteine <=> Tetrahydrofolate + L-Methionine (R00946, EC 2.1.1.13). Catalysed by 5-methyltetrahydrofolate--homocysteine methyltransferase: ATHSA_1606.

## Reaction sequence 30 (genes listed for only part of it)
1. UDP <=> dUDP. Reaction R02018 (ATHSA_0530), as in step 7 of reaction sequence 21.
2. dUDP <=> dUTP. Reaction R02331 (ATHSA_0756), as in step 8 of reaction sequence 21.
3. dUTP <=> dUMP. Reaction R02100. No gene is listed for this step.
4. dUMP <=> dTMP. 5,10-Methylenetetrahydrofolate + dUMP + NADPH + H+ <=> Tetrahydrofolate + dTMP + NADP+ (R06613, EC 2.1.1.148). Catalysed by thymidylate synthase (FAD): ATHSA_0658.
5. dTMP <=> dTDP. ATP + dTMP <=> ADP + dTDP (R02094, EC 2.7.4.9). Catalysed by dTMP kinase: ATHSA_1002.
6. dTDP <=> dTTP. ATP + dTDP <=> ADP + dTTP (R02093, EC 2.7.4.6). Catalysed by nucleoside-diphosphate kinase: ATHSA_0756.

## Reaction sequence 31 (genes listed for only part of it)
1. IMP <=> Xanthosine 5'-phosphate. Reaction R01130. No gene is listed for this step.
2. Xanthosine 5'-phosphate <=> GMP. ATP + Xanthosine 5'-phosphate + Ammonia <=> AMP + Diphosphate + GMP (R01230, EC 6.3.5.2). Catalysed by GMP synthase (glutamine-hydrolysing): ATHSA_1438. Alternatively: ATP + Xanthosine 5'-phosphate + L-Glutamine + H2O <=> AMP + Diphosphate + GMP + L-Glutamate (R01231, EC 6.3.5.2). Catalysed by GMP synthase (glutamine-hydrolysing): ATHSA_1438.
3. GMP <=> GDP. ATP + GMP <=> ADP + GDP (R00332, EC 2.7.4.8). Catalysed by guanylate kinase: ATHSA_0493.
4. GDP <=> GTP. ATP + GDP <=> ADP + GTP (R00330, EC 2.7.4.6). Catalysed by nucleoside-diphosphate kinase: ATHSA_0756.

## Reaction sequence 32 (genes listed for only part of it)
1. L-Valine <=> 3-Methyl-2-oxobutanoic acid. L-Valine + 2-Oxoglutarate <=> 3-Methyl-2-oxobutanoic acid + L-Glutamate (R01214, EC 2.6.1.42). Catalysed by branched-chain amino acid aminotransferase: ATHSA_0490.
2. 3-Methyl-2-oxobutanoic acid <=> 2-Dehydropantoate. 5,10-Methylenetetrahydrofolate + 3-Methyl-2-oxobutanoic acid + H2O <=> Tetrahydrofolate + 2-Dehydropantoate (R01226, EC 2.1.2.11). Catalysed by 3-methyl-2-oxobutanoate hydroxymethyltransferase: ATHSA_1794.
3. 2-Dehydropantoate <=> (R)-Pantoate. Reaction R02472. No gene is listed for this step.
4. New starting compound: L-Aspartate <=> beta-Alanine. L-Aspartate <=> beta-Alanine + CO2 (R00489, EC 4.1.1.11). Catalysed by aspartate 1-decarboxylase: ATHSA_1330.
5. (R)-Pantoate + beta-Alanine <=> Pantothenate. ATP + (R)-Pantoate + beta-Alanine <=> AMP + Diphosphate + Pantothenate (R02473, EC 6.3.2.1). Catalysed by pantoate--beta-alanine ligase: ATHSA_1925.

## Reaction sequence 33 (genes listed for only part of it)
1. D-Gluconic acid <=> 2-Dehydro-3-deoxy-D-gluconate. Reaction R01538. No gene is listed for this step.
2. 2-Dehydro-3-deoxy-D-gluconate <=> 2-Dehydro-3-deoxy-6-phospho-D-gluconate. ATP + 2-Dehydro-3-deoxy-D-gluconate <=> ADP + 2-Dehydro-3-deoxy-6-phospho-D-gluconate (R01541, EC 2.7.1.45). Catalysed by 2-dehydro-3-deoxygluconokinase: ATHSA_0155.
3. 2-Dehydro-3-deoxy-6-phospho-D-gluconate <=> D-Glyceraldehyde 3-phosphate + Pyruvate (R05605, EC 4.1.2.14). Catalysed by 2-dehydro-3-deoxyphosphogluconate aldolase / (4S)-4-hydroxy-2-oxoglutarate aldolase: ATHSA_0154.
4. D-Glyceraldehyde 3-phosphate <=> 3-Phospho-D-glyceroyl phosphate. Reaction R01061 (ATHSA_0803), as in step 6 of reaction sequence 3.
5. 3-Phospho-D-glyceroyl phosphate <=> 3-Phospho-D-glycerate. Reaction R01512 (ATHSA_0802), as in step 7 of reaction sequence 3.

## Reaction sequence 34
1. Chorismate <=> Prephenate (R01715, EC 5.4.99.5). Catalysed by chorismate mutase: ATHSA_1653.
2. Prephenate <=> 3-(4-Hydroxyphenyl)pyruvate. Prephenate + NAD+ <=> 3-(4-Hydroxyphenyl)pyruvate + CO2 + NADH + H+ (R01728, EC 1.3.1.12). Catalysed by prephenate dehydrogenase: ATHSA_1651.
3. 3-(4-Hydroxyphenyl)pyruvate <=> L-Tyrosine. L-Tyrosine + 2-Oxoglutarate <=> 3-(4-Hydroxyphenyl)pyruvate + L-Glutamate (R00734, EC 2.6.1.1, 2.6.1.9). Catalysed by aspartate aminotransferase: ATHSA_0288, ATHSA_1325; histidinol-phosphate aminotransferase: ATHSA_0893.

## Reaction sequence 35
1. Dimethylallyl diphosphate + Isopentenyl diphosphate <=> Geranyl diphosphate. Dimethylallyl diphosphate + Isopentenyl diphosphate <=> Diphosphate + Geranyl diphosphate (R01658, EC 2.5.1.1). Catalysed by geranylgeranyl diphosphate synthase, type II: ATHSA_0129.
2. Geranyl diphosphate + Isopentenyl diphosphate <=> trans,trans-Farnesyl diphosphate. Geranyl diphosphate + Isopentenyl diphosphate <=> Diphosphate + trans,trans-Farnesyl diphosphate (R02003, EC 2.5.1.10). Catalysed by geranylgeranyl diphosphate synthase, type II: ATHSA_0129.
3. trans,trans-Farnesyl diphosphate + Isopentenyl diphosphate <=> Geranylgeranyl diphosphate. trans,trans-Farnesyl diphosphate + Isopentenyl diphosphate <=> Diphosphate + Geranylgeranyl diphosphate (R02061, EC 2.5.1.29). Catalysed by geranylgeranyl diphosphate synthase, type II: ATHSA_0129.

## Reaction sequence 36 (genes listed for only part of it)
1. Acetyl-CoA <=> Malonyl-CoA. Reaction R00742. No gene is listed for this step.
2. Malonyl-CoA <=> Malonyl-[acyl-carrier protein]. Malonyl-CoA + Acyl-carrier protein <=> CoA + Malonyl-[acyl-carrier protein] (R01626, EC 2.3.1.39). Catalysed by [acyl-carrier-protein] S-malonyltransferase: ATHSA_1689.
3. From the substrate of step 1: Acetyl-CoA <=> Acetyl-[acyl-carrier protein]. Reaction R01624. No gene is listed for this step.
4. Acetyl-[acyl-carrier protein] + Malonyl-[acyl-carrier protein] <=> Acetoacetyl-[acp]. Reaction R04355 (ATHSA_1684), as in step 1 of reaction sequence 1.
* Alternative to steps 3-4: Acetyl-CoA + Malonyl-[acyl-carrier protein] <=> Acetoacetyl-[acp]. Acetyl-CoA + Malonyl-[acyl-carrier protein] <=> Acetoacetyl-[acp] + CoA + CO2 (R10707, EC 2.3.1.180). Catalysed by 3-oxoacyl-[acyl-carrier-protein] synthase III: ATHSA_1011, ATHSA_1687.

## Reaction sequence 37 (genes listed for only part of it)
1. GMP <=> Guanosine. GMP + H2O <=> Guanosine + Orthophosphate (R01227, EC 3.1.3.5). Catalysed by 5'/3'-nucleotidase: ATHSA_0393; 5'-nucleotidase / UDP-sugar diphosphatase: ATHSA_0181.
2. Guanosine <=> Guanine. Guanosine + Orthophosphate <=> Guanine + alpha-D-Ribose 1-phosphate (R02147, EC 2.4.2.1). Catalysed by purine-nucleoside phosphorylase: ATHSA_0622, ATHSA_0623.
3. Guanine <=> Xanthine. Reaction R01676. No gene is listed for this step.
4. Xanthine <=> Urate. Xanthine + NAD+ + H2O <=> Urate + NADH + H+ (R02103, EC 1.17.1.4). Catalysed by xanthine dehydrogenase FAD-binding subunit: ATHSA_1796.

## Reaction sequence 38 (genes listed for only part of it)
1. UDP-N-acetyl-alpha-D-glucosamine <=> UDP-N-acetyl-2-amino-2-deoxy-D-glucuronate. UDP-N-acetyl-alpha-D-glucosamine + 2 NAD+ + H2O <=> UDP-N-acetyl-2-amino-2-deoxy-D-glucuronate + 2 NADH + 2 H+ (R00421, EC 1.1.1.136). Catalysed by UDP-N-acetyl-D-glucosamine dehydrogenase: ATHSA_0558.
2. UDP-N-acetyl-2-amino-2-deoxy-D-glucuronate <=> UDP-2-acetamido-2-deoxy-alpha-D-ribo-hex-3-uluronate. UDP-N-acetyl-2-amino-2-deoxy-D-glucuronate + NAD+ <=> UDP-2-acetamido-2-deoxy-alpha-D-ribo-hex-3-uluronate + NADH + H+ (R10140, EC 1.1.1.335). Catalysed by UDP-N-acetyl-2-amino-2-deoxyglucuronate dehydrogenase: ATHSA_0559.
3. UDP-2-acetamido-2-deoxy-alpha-D-ribo-hex-3-uluronate <=> UDP-2-acetamido-3-amino-2,3-dideoxy-alpha-D-glucuronate. Reaction R10141. No gene is listed for this step.
4. UDP-2-acetamido-3-amino-2,3-dideoxy-alpha-D-glucuronate <=> UDP-2,3-diacetamido-2,3-dideoxy-alpha-D-glucuronate. Reaction R10100. No gene is listed for this step.
5. UDP-2,3-diacetamido-2,3-dideoxy-alpha-D-glucuronate <=> UDP-2,3-diacetamido-2,3-dideoxy-alpha-D-mannuronate (R09600, EC 5.1.3.23). Catalysed by UDP-GlcNAc3NAcA epimerase: ATHSA_0040.

## Reaction sequence 39 (genes listed for only part of it)
1. D-Fructose 6-phosphate <=> D-Mannose 6-phosphate. D-Mannose 6-phosphate <=> D-Fructose 6-phosphate (R00772, EC 5.3.1.8). Catalysed by mannose-6-phosphate isomerase: ATHSA_1867.
2. D-Mannose 6-phosphate <=> D-Mannose 1-phosphate. Reaction R01818. No gene is listed for this step.
3. D-Mannose 1-phosphate <=> GDP-mannose. GTP + D-Mannose 1-phosphate <=> Diphosphate + GDP-mannose (R00885, EC 2.7.7.13). Catalysed by mannose-1-phosphate guanylyltransferase: ATHSA_1240.

Name of this pathway: Metabolic pathways - Athalassotoga saccharophila
KEGG pathway asac01100
